One subsystem of GintestinalisAssemblageADH (maureencarey/paradigm), a genome-scale metabolic model of an organism or community that the file does not name: 11 reactions and 4 genes.
The model file names no subsystems; reactions are grouped by the subsystem or pathway that their identifiers have in BiGG, VMH, KEGG or MetaCyc, so a group may be only a fragment of its pathway.

- ATP + CoA + Fatty acid (Iso-C14:0) → AMP + Iso C140 CoA + Diphosphate in the cytoplasm. Fatty acid  CoA ligase  Iso C140, encoded by DHA2_21118-t26_1-p1 or DHA2_9062-t26_1-p1.
- ATP + CoA + Fatty acid (Anteiso-C15:0) → AMP + Anteiso C150 CoA + Diphosphate in the cytoplasm. Fatty acid  CoA ligase  anteiso C150, encoded by DHA2_21118-t26_1-p1 or DHA2_9062-t26_1-p1.
- ATP + CoA + Fatty acid (iso-C16:0) → AMP + Iso C160 CoA + Diphosphate in the cytoplasm. Fatty acid  CoA ligase  Iso C160, encoded by DHA2_21118-t26_1-p1 or DHA2_9062-t26_1-p1.
- ATP + CoA + Fatty acid (Iso-C17:0) → AMP + Iso C170 CoA + Diphosphate in the cytoplasm. Fatty acid  CoA ligase  Iso C170, encoded by DHA2_21118-t26_1-p1 or DHA2_9062-t26_1-p1.
- ATP + CoA + Fatty acid (Anteiso-C17:0) → AMP + Anteiso C170 CoA + Diphosphate in the cytoplasm. Fatty acid  CoA ligase  anteiso C170, encoded by DHA2_21118-t26_1-p1 or DHA2_9062-t26_1-p1.
- 0.01 CDPdiacylglycerol B subtilis + Glycerol 3-phosphate → CMP + H+ + 0.01 Phosphatidylglycerophosphate B subtilis in the cytoplasm. CDPdiacylglycerolsn glycerol 3 phosphate 3 phosphatidyltransferase, encoded by DHA2_7259-t26_1-p1.
- ATP + CoA + Fatty acid (Anteiso-C17:1) → AMP + Anteiso C171 CoA + Diphosphate in the cytoplasm. Fatty acid  CoA ligase  anteiso C171, encoded by DHA2_21118-t26_1-p1 or DHA2_9062-t26_1-p1.
- ATP + CoA + Fatty acid (Iso-C16:1) → AMP + Iso C161 CoA + Diphosphate in the cytoplasm. Fatty acid  CoA ligase  Iso C161, encoded by DHA2_21118-t26_1-p1 or DHA2_9062-t26_1-p1.
- ATP + CoA + Fatty acid (Iso-C15:0) → AMP + Iso C150 CoA + Diphosphate in the cytoplasm. Fatty acid  CoA ligase  Iso C150, encoded by DHA2_21118-t26_1-p1 or DHA2_9062-t26_1-p1.
- ATP + CoA + Fatty acid (Iso-C17:1) → AMP + Iso C171 CoA + Diphosphate in the cytoplasm. Fatty acid  CoA ligase  Iso C171, encoded by DHA2_21118-t26_1-p1 or DHA2_9062-t26_1-p1.
- 0.01 Phosphatidylserine B subtilis → CO2 + 0.01 Phosphatidylethanolamine B subtilis in the cytoplasm. Phosphatidylserine decarboxylase, encoded by DHA2_150946-t26_1-p1.

Subsystem: Lipids